E. coli iJR904 (bioasp/meneco-pp): Transport, Inner Membrane (part 1 of 2)
Organism: an organism or community that the file does not name
272 reactions.
The model file names no subsystems; reactions are grouped by the subsystem or pathway that their identifiers have in BiGG, VMH, KEGG or MetaCyc, so a group may be only a fragment of its pathway.

1. 1,2 diacylglycerol transport via flipping (periplasm to cytoplasm, n-C12:0) (12DGR120tipp)
   1,2-Diacyl-sn-glycerol (didodecanoyl, n-C12:0) [periplasm] -> 1,2-Diacyl-sn-glycerol (didodecanoyl, n-C12:0) [cytosol]

2. 1,2 diacylglycerol transport via flipping (periplasm to cytoplasm, n-C14:0) (12DGR140tipp)
   1,2-Diacyl-sn-glycerol (ditetradecanoyl, n-C14:0) [periplasm] -> 1,2-Diacyl-sn-glycerol (ditetradecanoyl, n-C14:0) [cytosol]

3. 1,2 diacylglycerol transport via flipping (periplasm to cytoplasm, n-C14:1) (12DGR141tipp)
   1,2-Diacyl-sn-glycerol (ditetradec-7-enoyl, n-C14:1) [periplasm] -> 1,2-Diacyl-sn-glycerol (ditetradec-7-enoyl, n-C14:1) [cytosol]

4. 1,2 diacylglycerol transport via flipping (periplasm to cytoplasm, n-C16:0) (12DGR160tipp)
   1,2-Diacyl-sn-glycerol (dihexadecanoyl, n-C16:0) [periplasm] -> 1,2-Diacyl-sn-glycerol (dihexadecanoyl, n-C16:0) [cytosol]

5. 1,2 diacylglycerol transport via flipping (periplasm to cytoplasm, n-C16:1) (12DGR161tipp)
   1,2-Diacyl-sn-glycerol (dihexadec-9-enoyl, n-C16:1) [periplasm] -> 1,2-Diacyl-sn-glycerol (dihexadec-9-enoyl, n-C16:1) [cytosol]

6. 1,2 diacylglycerol transport via flipping (periplasm to cytoplasm, n-C18:0) (12DGR180tipp)
   1,2-Diacyl-sn-glycerol (dioctadecanoyl, n-C18:0) [periplasm] -> 1,2-Diacyl-sn-glycerol (dioctadecanoyl, n-C18:0) [cytosol]

7. 1,2 diacylglycerol transport via flipping (periplasm to cytoplasm, n-C18:1) (12DGR181tipp)
   1,2-Diacyl-sn-glycerol (dioctadec-11-enoyl, n-C18:1) [periplasm] -> 1,2-Diacyl-sn-glycerol (dioctadec-11-enoyl, n-C18:1) [cytosol]

8. (R)-Propane-1,2-diol facilitated transport (periplasm) (12PPDRtpp)
   (R)-Propane-1,2-diol [periplasm] <-> (R)-Propane-1,2-diol [cytosol]

9. (S)-Propane-1,2-diol facilitated transport (periplasm) (12PPDStpp)
   (S)-Propane-1,2-diol [periplasm] <-> (S)-Propane-1,2-diol [cytosol]

10. 1,4-alpha-D-glucan transport via ABC system (periplasm) (14GLUCANabcpp)
   1,4-alpha-D-glucan [periplasm] + ATP C10H12N5O13P3 [cytosol] + H2O [cytosol] -> ADP C10H12N5O10P2 [cytosol] + H+ [cytosol] + Phosphate [cytosol] + 1,4-alpha-D-glucan [cytosol]

11. 2,3-diaminopropionate transport in via proton symport (23DAPPAt2pp)
   2,3-diaminopropionate [periplasm] + H+ [periplasm] -> H+ [cytosol] + 2,3-diaminopropionate [cytosol]

12. 2-Acyl-sn-glycero-3-phosphatidate (n-C14:0) transporter via facilitated diffusion (periplasm) (2AGPA140tipp)
   2-tetradecanoyl-sn-glycerol 3-phosphate [periplasm] -> 2-tetradecanoyl-sn-glycerol 3-phosphate [cytosol]

13. 2-Acyl-sn-glycero-3-phosphatidate (n-C14:1) transporter via facilitated diffusion (periplasm) (2AGPA141tipp)
   2-tetradec-7-enoyl-sn-glycerol 3-phosphate [periplasm] -> 2-tetradec-7-enoyl-sn-glycerol 3-phosphate [cytosol]

14. 2-Acyl-sn-glycero-3-phosphatidate (n-C16:0) transporter via facilitated diffusion (periplasm) (2AGPA160tipp)
   2-hexadecanoyl-sn-glycerol 3-phosphate [periplasm] -> 2-hexadecanoyl-sn-glycerol 3-phosphate [cytosol]

15. 2-Acyl-sn-glycero-3-phosphatidate (n-C16:1) transporter via facilitated diffusion (periplasm) (2AGPA161tipp)
   2-hexadec-9-enoyl-sn-glycerol 3-phosphate [periplasm] -> 2-hexadec-9-enoyl-sn-glycerol 3-phosphate [cytosol]

16. 2-Acyl-sn-glycero-3-phosphatidate (n-C18:0) transporter via facilitated diffusion (periplasm) (2AGPA180tipp)
   2-octadecanoyl-sn-glycerol 3-phosphate [periplasm] -> 2-octadecanoyl-sn-glycerol 3-phosphate [cytosol]

17. 2-Acyl-sn-glycero-3-phosphatidate (n-C18:1) transporter via facilitated diffusion (periplasm) (2AGPA181tipp)
   2-octadec-11-enoyl-sn-glycerol 3-phosphate [periplasm] -> 2-octadec-11-enoyl-sn-glycerol 3-phosphate [cytosol]

18. 2-Acyl-sn-glycero-3-phosphoethanolamine (n-C14:0) transporter via facilitated diffusion (periplasm) (2AGPE140tipp)
   2-Acyl-sn-glycero-3-phosphoethanolamine (n-C14:0) [periplasm] -> 2-Acyl-sn-glycero-3-phosphoethanolamine (n-C14:0) [cytosol]

19. 2-Acyl-sn-glycero-3-phosphoethanolamine (n-C14:1) transporter via facilitated diffusion (periplasm) (2AGPE141tipp)
   2-Acyl-sn-glycero-3-phosphoethanolamine (n-C14:1) [periplasm] -> 2-Acyl-sn-glycero-3-phosphoethanolamine (n-C14:1) [cytosol]

20. 2-Acyl-sn-glycero-3-phosphoethanolamine (n-C16:0) transporter via facilitated diffusion (periplasm) (2AGPE160tipp)
   2-Acyl-sn-glycero-3-phosphoethanolamine (n-C16:0) [periplasm] -> 2-Acyl-sn-glycero-3-phosphoethanolamine (n-C16:0) [cytosol]

21. 2-Acyl-sn-glycero-3-phosphoethanolamine (n-C16:1) transporter via facilitated diffusion (periplasm) (2AGPE161tipp)
   2-Acyl-sn-glycero-3-phosphoethanolamine (n-C16:1) [periplasm] -> 2-Acyl-sn-glycero-3-phosphoethanolamine (n-C16:1) [cytosol]

22. 2-Acyl-sn-glycero-3-phosphoethanolamine (n-C18:0) transporter via facilitated diffusion (periplasm) (2AGPE180tipp)
   2-Acyl-sn-glycero-3-phosphoethanolamine (n-C18:0) [periplasm] -> 2-Acyl-sn-glycero-3-phosphoethanolamine (n-C18:0) [cytosol]

23. 2-Acyl-sn-glycero-3-phosphoethanolamine (n-C18:1) transporter via facilitated diffusion (periplasm) (2AGPE181tipp)
   2-Acyl-sn-glycero-3-phosphoethanolamine (n-C18:1) [periplasm] -> 2-Acyl-sn-glycero-3-phosphoethanolamine (n-C18:1) [cytosol]

24. 2-Acyl-sn-glycero-3-phosphoglycerol (n-C12:0) transporter via facilitated diffusion (periplasm) (2AGPG120tipp)
   2-Acyl-sn-glycero-3-phosphoglycerol (n-C12:0) [periplasm] -> 2-Acyl-sn-glycero-3-phosphoglycerol (n-C12:0) [cytosol]

25. 2-Acyl-sn-glycero-3-phosphoglycerol (n-C14:0) transporter via facilitated diffusion (periplasm) (2AGPG140tipp)
   2-Acyl-sn-glycero-3-phosphoglycerol (n-C14:0) [periplasm] -> 2-Acyl-sn-glycero-3-phosphoglycerol (n-C14:0) [cytosol]

26. 2-Acyl-sn-glycero-3-phosphoglycerol (n-C14:1) transporter via facilitated diffusion (periplasm) (2AGPG141tipp)
   2-Acyl-sn-glycero-3-phosphoglycerol (n-C14:1) [periplasm] -> 2-Acyl-sn-glycero-3-phosphoglycerol (n-C14:1) [cytosol]

27. 2-Acyl-sn-glycero-3-phosphoglycerol (n-C16:0) transporter via facilitated diffusion (periplasm) (2AGPG160tipp)
   2-Acyl-sn-glycero-3-phosphoglycerol (n-C16:0) [periplasm] -> 2-Acyl-sn-glycero-3-phosphoglycerol (n-C16:0) [cytosol]

28. 2-Acyl-sn-glycero-3-phosphoglycerol (n-C16:1) transporter via facilitated diffusion (periplasm) (2AGPG161tipp)
   2-Acyl-sn-glycero-3-phosphoglycerol (n-C16:1) [periplasm] -> 2-Acyl-sn-glycero-3-phosphoglycerol (n-C16:1) [cytosol]

29. 2-Acyl-sn-glycero-3-phosphoglycerol (n-C18:0) transporter via facilitated diffusion (periplasm) (2AGPG180tipp)
   2-Acyl-sn-glycero-3-phosphoglycerol (n-C18:0) [periplasm] -> 2-Acyl-sn-glycero-3-phosphoglycerol (n-C18:0) [cytosol]

30. 2-Acyl-sn-glycero-3-phosphoglycerol (n-C18:1) transporter via facilitated diffusion (periplasm) (2AGPG181tipp)
   2-Acyl-sn-glycero-3-phosphoglycerol (n-C18:1) [periplasm] -> 2-Acyl-sn-glycero-3-phosphoglycerol (n-C18:1) [cytosol]

31. 5-Dehydro-D-gluconate transport via proton symport, reversible (periplasm) (5DGLCNt2rpp)
   5-Dehydro-D-gluconate [periplasm] + H+ [periplasm] <-> 5-Dehydro-D-gluconate [cytosol] + H+ [cytosol]

32. Acetoacetate transport via proton symport  (periplasm) (ACACt2pp)
   Acetoacetate [periplasm] + H+ [periplasm] <-> H+ [cytosol] + Acetoacetate [cytosol]

33. N-Acetyl-D-glucosamine transport via PEP:Pyr PTS  (periplasm) (ACGAptspp)
   N-Acetyl-D-glucosamine [periplasm] + Phosphoenolpyruvate [cytosol] -> Pyruvate [cytosol] + N-Acetyl-D-glucosamine 6-phosphate [cytosol]

34. Pyruvate reversible transport via proton symport (periplasm) (PYRt2rpp)
   H+ [periplasm] + Pyruvate [periplasm] <-> Pyruvate [cytosol] + H+ [cytosol]

35. N-acetyl-D-mannosamine transport via PTS  (periplasm) (ACMANAptspp)
   N-Acetyl-D-mannosamine [periplasm] + Phosphoenolpyruvate [cytosol] -> Pyruvate [cytosol] + N-Acetyl-D-mannosamine 6-phosphate [cytosol]

36. N-acetylmuramate transport via PEP:Pyr PTS (periplasm) (ACMUMptspp)
   N-Acetylmuramate [periplasm] + Phosphoenolpyruvate [cytosol] -> Pyruvate [cytosol] + N-acetylmuramate 6-phosphate [cytosol]

37. N-acetylneuraminate proton symport (periplasm) (ACNAMt2pp)
   N-Acetylneuraminate [periplasm] + H+ [periplasm] -> H+ [cytosol] + N-Acetylneuraminate [cytosol]

38. O-Acetyl-L-serine export via facilitated transport (ACSERtpp)
   O-Acetyl-L-serine [cytosol] -> O-Acetyl-L-serine [periplasm]

39. Acetate reversible transport via proton symport (periplasm) (ACt2rpp)
   Acetate [periplasm] + H+ [periplasm] <-> Acetate [cytosol] + H+ [cytosol]

40. Na+/Acetate symport (periplasm) (ACt4pp)
   Acetate [periplasm] + Sodium [periplasm] -> Acetate [cytosol] + Sodium [cytosol]

41. Adenine transport via proton symport (reversible) (periplasm) (ADEt2rpp)
   Adenine [periplasm] + H+ [periplasm] <-> H+ [cytosol] + Adenine [cytosol]

42. Adenosine transport in via proton symport (periplasm) (ADNt2pp)
   Adenosine [periplasm] + H+ [periplasm] -> H+ [cytosol] + Adenosine [cytosol]

43. Adenosylcobalamin transport via ABC system (periplasm) (ADOCBLabcpp)
   Adenosylcobalamin [periplasm] + ATP C10H12N5O13P3 [cytosol] + H2O [cytosol] -> ADP C10H12N5O10P2 [cytosol] + H+ [cytosol] + Adenosylcobalamin [cytosol] + Phosphate [cytosol]

44. 2-oxoglutarate reversible transport via symport (periplasm) (AKGt2rpp)
   2-Oxoglutarate [periplasm] + H+ [periplasm] <-> H+ [cytosol] + 2-Oxoglutarate [cytosol]

45. D-alanyl-D-alanine (DalaDala) transport via ABC system (periplasm) (ALAALAabcpp)
   D-Alanyl-D-alanine [periplasm] + ATP C10H12N5O13P3 [cytosol] + H2O [cytosol] -> ADP C10H12N5O10P2 [cytosol] + H+ [cytosol] + D-Alanyl-D-alanine [cytosol] + Phosphate [cytosol]

46. L-alanine transport via ABC system (periplasm) (ALAabcpp)
   ala-L [periplasm] + ATP C10H12N5O13P3 [cytosol] + H2O [cytosol] -> ADP C10H12N5O10P2 [cytosol] + H+ [cytosol] + ala-L [cytosol] + Phosphate [cytosol]

47. L-alanine transport in via proton symport (periplasm) (ALAt2pp)
   ala-L [periplasm] + H+ [periplasm] -> H+ [cytosol] + ala-L [cytosol]

48. L-alanine transport in via sodium symport (periplasm) (ALAt4pp)
   ala-L [periplasm] + Sodium [periplasm] -> ala-L [cytosol] + Sodium [cytosol]

49. Allantoin transport in via proton symport (periplasm) (ALLTNt2rpp)
   Allantoin [periplasm] + H+ [periplasm] <-> H+ [cytosol] + Allantoin [cytosol]

50. D-allose transport via ABC system (periplasm) (ALLabcpp)
   all-D [periplasm] + ATP C10H12N5O13P3 [cytosol] + H2O [cytosol] -> ADP C10H12N5O10P2 [cytosol] + H+ [cytosol] + all-D [cytosol] + Phosphate [cytosol]

51. Aerobactin transport via ABC system (periplasm) (ARBTNabcpp)
   arbtn-fe3 [periplasm] + ATP C10H12N5O13P3 [cytosol] + H2O [cytosol] -> ADP C10H12N5O10P2 [cytosol] + H+ [cytosol] + arbtn-fe3 [cytosol] + Phosphate [cytosol]

52. L-ascorbate transport via PEP:Pyr PTS (periplasm) (ASCBptspp)
   ascb-L [periplasm] + Phosphoenolpyruvate [cytosol] -> Pyruvate [cytosol] + L-ascorbate-6-phosphate [cytosol]

53. Arsenite efflux via ATP hydrolysis (periplasm) (ASO3t8pp), EC 3.6.3.16
   Arsenite [cytosol] + ATP C10H12N5O13P3 [cytosol] + H2O [cytosol] -> ADP C10H12N5O10P2 [cytosol] + H+ [cytosol] + Phosphate [cytosol] + Arsenite [periplasm]

54. L-aspartate transport via ABC system (periplasm) (ASPabcpp), EC 3.6.3.21
   asp-L [periplasm] + ATP C10H12N5O13P3 [cytosol] + H2O [cytosol] -> ADP C10H12N5O10P2 [cytosol] + H+ [cytosol] + asp-L [cytosol] + Phosphate [cytosol]

55. Aspartate transport via proton symport (2 H) (periplasm) (ASPt2_2pp)
   asp-L [periplasm] + 2 H+ [periplasm] -> 2 H+ [cytosol] + asp-L [cytosol]

56. L-asparate transport via proton symport (3 H) (periplasm) (ASPt2_3pp)
   asp-L [periplasm] + 3 H+ [periplasm] -> 3 H+ [cytosol] + asp-L [cytosol]

57. Beta-alanine transport in via proton symport (periplasm) (BALAt2pp)
   ala-B [periplasm] + H+ [periplasm] -> H+ [cytosol] + ala-B [cytosol]

58. Butanesulfonate transport via ABC system (periplasm) (BUTSO3abcpp)
   ATP C10H12N5O13P3 [cytosol] + Butanesulfonate [periplasm] + H2O [cytosol] -> Butanesulfonate [cytosol] + ADP C10H12N5O10P2 [cytosol] + H+ [cytosol] + Phosphate [cytosol]

59. Cobinamide transport via ABC system (uptake, periplasm) (CBIuabcpp), EC 3.6.3.33
   ATP C10H12N5O13P3 [cytosol] + Cobinamide [periplasm] + H2O [cytosol] -> ADP C10H12N5O10P2 [cytosol] + H+ [cytosol] + Cobinamide [cytosol] + Phosphate [cytosol]

60. Cob(1)alamin transport via ABC system (periplasm) (CBL1abcpp), EC 3.6.3.33
   ATP C10H12N5O13P3 [cytosol] + Cob(I)alamin [periplasm] + H2O [cytosol] -> ADP C10H12N5O10P2 [cytosol] + H+ [cytosol] + Cob(I)alamin [cytosol] + Phosphate [cytosol]

61. L-Cysteinylglycine (Cys-Gly) transport via ABC system (periplasm) (CGLYabcpp)
   ATP C10H12N5O13P3 [cytosol] + Cys Gly C5H10N2O3S [periplasm] + H2O [cytosol] -> ADP C10H12N5O10P2 [cytosol] + H+ [cytosol] + Cys Gly C5H10N2O3S [cytosol] + Phosphate [cytosol]

62. Choline transport via ABC system (periplasm) (CHLabcpp)
   ATP C10H12N5O13P3 [cytosol] + Choline C5H14NO [periplasm] + H2O [cytosol] -> Choline C5H14NO [cytosol] + ADP C10H12N5O10P2 [cytosol] + H+ [cytosol] + Phosphate [cytosol]

63. Choline transport via proton symport (periplasm) (CHLt2pp)
   Choline C5H14NO [periplasm] + H+ [periplasm] -> Choline C5H14NO [cytosol] + H+ [cytosol]

64. CO2 transporter via diffusion (periplasm) (CO2tpp)
   CO2 [periplasm] <-> CO2 [cytosol]

65. Coprogen transport via ABC system (periplasm) (CPGNabcpp)
   ATP C10H12N5O13P3 [cytosol] + Coprogen [periplasm] + H2O [cytosol] -> ADP C10H12N5O10P2 [cytosol] + H+ [cytosol] + Phosphate [cytosol] + Coprogen [cytosol]

66. L-carnitine transport via ABC system (periplasm) (CRNabcpp)
   ATP C10H12N5O13P3 [cytosol] + L-Carnitine [periplasm] + H2O [cytosol] -> ADP C10H12N5O10P2 [cytosol] + H+ [cytosol] + Phosphate [cytosol] + L-Carnitine [cytosol]

67. L-carnitine outward transport (H+ antiport) (CRNt2rpp)
   L-Carnitine [periplasm] + H+ [periplasm] <-> H+ [cytosol] + L-Carnitine [cytosol]

68. Cytosine transport in via proton symport (periplasm) (CSNt2pp)
   Cytosine [periplasm] + H+ [periplasm] -> H+ [cytosol] + Cytosine [cytosol]

69. Crotonobetaine transport via ABC system (periplasm) (CTBTabcpp)
   ATP C10H12N5O13P3 [cytosol] + Crotonobetaine [periplasm] + H2O [cytosol] -> ADP C10H12N5O10P2 [cytosol] + H+ [cytosol] + Crotonobetaine [cytosol] + Phosphate [cytosol]

70. Cyanate transport via proton symport (periplasm) (CYNTt2pp)
   Cyanate [periplasm] + H+ [periplasm] -> H+ [cytosol] + Cyanate [cytosol]

71. D-cysteine uptake via ABC system (periplasm) (CYSDabcpp)
   ATP C10H12N5O13P3 [cytosol] + cys-D [periplasm] + H2O [cytosol] -> cys-D [cytosol] + ADP C10H12N5O10P2 [cytosol] + H+ [cytosol] + Phosphate [cytosol]

72. Cytidine transport in via proton symport (periplasm) (CYTDt2pp)
   Cytidine [periplasm] + H+ [periplasm] -> H+ [cytosol] + Cytidine [cytosol]

73. Deoxyadenosine transport in via proton symport (periplasm) (DADNt2pp)
   dad-2 [periplasm] + H+ [periplasm] -> H+ [cytosol] + dad-2 [cytosol]

74. D-alanine transport in via proton symport (periplasm) (DALAt2pp)
   ala-D [periplasm] + H+ [periplasm] -> H+ [cytosol] + ala-D [cytosol]

75. M-diaminopimelic acid ABC transport (periplasm) (DAPabcpp)
   Meso-2,6-Diaminoheptanedioate [periplasm] + ATP C10H12N5O13P3 [cytosol] + H2O [cytosol] -> ADP C10H12N5O10P2 [cytosol] + H+ [cytosol] + Phosphate [cytosol] + Meso-2,6-Diaminoheptanedioate [cytosol]

76. Deoxycytidine transport in via proton symport (periplasm) (DCYTt2pp)
   Deoxycytidine [periplasm] + H+ [periplasm] -> H+ [cytosol] + Deoxycytidine [cytosol]

77. 2-dehydro-3-deoxy-D-gluconate transport via proton symport, reversible (periplasm) (DDGLCNt2rpp)
   2-Dehydro-3-deoxy-D-gluconate [periplasm] + H+ [periplasm] <-> H+ [cytosol] + 2-Dehydro-3-deoxy-D-gluconate [cytosol]

78. Deoxyguanosine transport in via proton symport (periplasm) (DGSNt2pp)
   Deoxyguanosine [periplasm] + H+ [periplasm] -> H+ [cytosol] + Deoxyguanosine [cytosol]

79. Dihydroxyacetone transport via facilitated diffusion (periplasm) (DHAtpp)
   Dihydroxyacetone [periplasm] <-> Dihydroxyacetone [cytosol]

80. Deoxyinosine transport in via proton symport (periplasm) (DINSt2pp)
   Deoxyinosine [periplasm] + H+ [periplasm] -> H+ [cytosol] + Deoxyinosine [cytosol]

81. D-serine transport in via proton symport (periplasm) (DSERt2pp)
   H+ [periplasm] + ser-D [periplasm] -> H+ [cytosol] + ser-D [cytosol]

82. Deoxyuridine transport in via proton symport (periplasm) (DURIt2pp)
   Deoxyuridine [periplasm] + H+ [periplasm] -> H+ [cytosol] + Deoxyuridine [cytosol]

83. D-lactate transport via proton symport (periplasm) (D_LACt2pp)
   H+ [periplasm] + lac-D [periplasm] <-> H+ [cytosol] + lac-D [cytosol]

84. Ethanolamine transport in via proton symport (ETHAt2pp)
   Ethanolamine [periplasm] + H+ [periplasm] -> H+ [cytosol] + Ethanolamine [cytosol]

85. Ethanesulfonate transport via ABC system (periplasm) (ETHSO3abcpp)
   ATP C10H12N5O13P3 [cytosol] + Ethanesulfonate [periplasm] + H2O [cytosol] -> ADP C10H12N5O10P2 [cytosol] + H+ [cytosol] + Ethanesulfonate [cytosol] + Phosphate [cytosol]

86. Ethanol reversible transport via proton symport (periplasm) (ETOHt2rpp)
   Ethanol [periplasm] + H+ [periplasm] <-> H+ [cytosol] + Ethanol [cytosol]

87. Fructose-6-phosphate transport via phosphate antiport (periplasm) (F6Pt6_2pp)
   D-Fructose 6-phosphate [periplasm] + 2 Phosphate [cytosol] -> 2 Phosphate [periplasm] + D-Fructose 6-phosphate [cytosol]

88. Formaldehyde transport via diffusion (periplasm) (FALDtpp)
   Formaldehyde [periplasm] <-> Formaldehyde [cytosol]

89. Enterochelin transport (secretion) (FEENTERtpp)
   Enterochelin [cytosol] + H+ [periplasm] -> H+ [cytosol] + Enterochelin [periplasm]

90. Fructoselysine transport via proton symport (periplasm) (FRULYSt2pp)
   Fructoselysine [periplasm] + H+ [periplasm] -> H+ [cytosol] + Fructoselysine [cytosol]

91. D-fructuronate transport via proton symport, reversible (periplasm) (FRUURt2rpp)
   D-Fructuronate [periplasm] + H+ [periplasm] <-> H+ [cytosol] + D-Fructuronate [cytosol]

92. Fructose transport via PEP:Pyr PTS (f6p generating) (periplasm) (FRUpts2pp)
   D-Fructose [periplasm] + Phosphoenolpyruvate [cytosol] -> Pyruvate [cytosol] + D-Fructose 6-phosphate [cytosol]

93. D-fructose transport via PEP:Pyr PTS (periplasm) (FRUptspp)
   D-Fructose [periplasm] + Phosphoenolpyruvate [cytosol] -> Pyruvate [cytosol] + D-Fructose 1-phosphate [cytosol]

94. L-fucose transport via proton symport (periplasm) (FUCtpp)
   fuc-L [periplasm] + H+ [periplasm] <-> H+ [cytosol] + fuc-L [cytosol]

95. Fumarate transport via proton symport (2 H) (periplasm) (FUMt2_2pp)
   Fumarate [periplasm] + 2 H+ [periplasm] -> 2 H+ [cytosol] + Fumarate [cytosol]

96. Succinate:fumarate antiporter (periplasm) (SUCFUMtpp)
   Fumarate [periplasm] + Succinate [cytosol] <-> Succinate [periplasm] + Fumarate [cytosol]

97. Succintate transport via proton symport (3 H) (periplasm) (SUCCt2_3pp)
   3 H+ [periplasm] + Succinate [periplasm] -> Succinate [cytosol] + 3 H+ [cytosol]

98. Citrate transport via succinate antiport (periplasm) (CITt7pp)
   Citrate [periplasm] + Succinate [cytosol] -> Succinate [periplasm] + Citrate [cytosol]

99. Succinate transport out via proton antiport (periplasm) (SUCCt3pp)
   H+ [periplasm] + Succinate [cytosol] -> H+ [cytosol] + Succinate [periplasm]

100. Sn-glycerol-3-phosphocholine transport via ABC system (periplasm) (G3PCabcpp)
   ATP C10H12N5O13P3 [cytosol] + Sn-Glycero-3-phosphocholine [periplasm] + H2O [cytosol] -> Sn-Glycero-3-phosphocholine [cytosol] + ADP C10H12N5O10P2 [cytosol] + H+ [cytosol] + Phosphate [cytosol]

101. Sn-glycerol-3-phosphoethanolamine transport via ABC system (periplasm) (G3PEabcpp)
   ATP C10H12N5O13P3 [cytosol] + Sn-Glycero-3-phosphoethanolamine [periplasm] + H2O [cytosol] -> Sn-Glycero-3-phosphoethanolamine [cytosol] + ADP C10H12N5O10P2 [cytosol] + H+ [cytosol] + Phosphate [cytosol]

102. Sn-glycerol-3-phosphoethanolamine transport via ABC system (periplasm) (G3PIabcpp)
   ATP C10H12N5O13P3 [cytosol] + Sn-Glycero-3-phospho-1-inositol [periplasm] + H2O [cytosol] -> Sn-Glycero-3-phospho-1-inositol [cytosol] + ADP C10H12N5O10P2 [cytosol] + H+ [cytosol] + Phosphate [cytosol]

103. Sn-glycerol-3-phosphoserine transport via ABC system (periplasm) (G3PSabcpp)
   ATP C10H12N5O13P3 [cytosol] + Glycerophosphoserine [periplasm] + H2O [cytosol] -> ADP C10H12N5O10P2 [cytosol] + H+ [cytosol] + Phosphate [cytosol] + Glycerophosphoserine [cytosol]

104. Glucose-6-phosphate transport via phosphate antiport (periplasm) (G6Pt6_2pp)
   D-Glucose 6-phosphate [periplasm] + 2 Phosphate [cytosol] -> D-Glucose 6-phosphate [cytosol] + 2 Phosphate [periplasm]

105. L-galactonate transport via proton symport (periplasm) (GALCTNLt2pp)
   galctn-L [periplasm] + H+ [periplasm] -> H+ [cytosol] + galctn-L [cytosol]

106. Galactitol transport via PEP:Pyr PTS (periplasm) (GALTptspp)
   Galactitol [periplasm] + Phosphoenolpyruvate [cytosol] -> Pyruvate [cytosol] + Galactitol 1-phosphate [cytosol]

107. D-galacturonate transport via proton symport, reversible (periplasm) (GALURt2rpp)
   D-Galacturonate [periplasm] + H+ [periplasm] <-> D-Galacturonate [cytosol] + H+ [cytosol]

108. D-galactose transport via ABC system (periplasm) (GALabcpp), EC 3.6.3.17
   ATP C10H12N5O13P3 [cytosol] + D-Galactose [periplasm] + H2O [cytosol] -> ADP C10H12N5O10P2 [cytosol] + H+ [cytosol] + D-Galactose [cytosol] + Phosphate [cytosol]

109. D-galactose transport in via proton symport (periplasm) (GALt2pp)
   D-Galactose [periplasm] + H+ [periplasm] -> H+ [cytosol] + D-Galactose [cytosol]

110. D-glucosamine transport via PEP:Pyr PTS (periplasm) (GAMptspp)
   D-Glucosamine [periplasm] + Phosphoenolpyruvate [cytosol] -> Pyruvate [cytosol] + D-Glucosamine 6-phosphate [cytosol]

111. D-gluconate transport via proton symport, reversible (periplasm) (GLCNt2rpp)
   D-Gluconate [periplasm] + H+ [periplasm] <-> H+ [cytosol] + D-Gluconate [cytosol]

112. D-glucarate transport via proton symport, reversible (periplasm) (GLCRt2rpp)
   D-Glucarate [periplasm] + H+ [periplasm] <-> H+ [cytosol] + D-Glucarate [cytosol]

113. D-glucose transport via ABC system (periplasm) (GLCabcpp), EC 3.6.3.17
   ATP C10H12N5O13P3 [cytosol] + glc-D [periplasm] + H2O [cytosol] -> ADP C10H12N5O10P2 [cytosol] + H+ [cytosol] + Phosphate [cytosol] + glc-D [cytosol]

114. D-glucose transport via PEP:Pyr PTS (periplasm) (GLCptspp)
   glc-D [periplasm] + Phosphoenolpyruvate [cytosol] -> Pyruvate [cytosol] + D-Glucose 6-phosphate [cytosol]

115. D-glucose transport in via proton symport (periplasm) (GLCt2pp)
   glc-D [periplasm] + H+ [periplasm] -> H+ [cytosol] + glc-D [cytosol]

116. L-glutamate transport via ABC system (periplasm) (GLUabcpp), EC 3.6.3.21
   ATP C10H12N5O13P3 [cytosol] + glu-L [periplasm] + H2O [cytosol] -> ADP C10H12N5O10P2 [cytosol] + H+ [cytosol] + glu-L [cytosol] + Phosphate [cytosol]

117. 4-aminobutyrate/glutamate antiport (periplasm) (GLUABUTt7pp)
   4-Aminobutanoate [cytosol] + glu-L [periplasm] <-> glu-L [cytosol] + 4-Aminobutanoate [periplasm]

118. 4-aminobutyrate transport in via proton symport (periplasm) (ABUTt2pp)
   4-Aminobutanoate [periplasm] + H+ [periplasm] -> H+ [cytosol] + 4-Aminobutanoate [cytosol]

119. L-glutamate transport via proton symport, reversible (periplasm) (GLUt2rpp)
   glu-L [periplasm] + H+ [periplasm] <-> H+ [cytosol] + glu-L [cytosol]

120. Na+/glutamate symport (periplasm) (GLUt4pp)
   glu-L [periplasm] + Sodium [periplasm] -> glu-L [cytosol] + Sodium [cytosol]

121. Glyceraldehyde facilitated diffusion (periplasm) (GLYALDtpp)
   D-Glyceraldehyde [periplasm] <-> D-Glyceraldehyde [cytosol]

122. Glycine betaine transport via ABC system (periplasm) (GLYBabcpp)
   ATP C10H12N5O13P3 [cytosol] + Glycine betaine [periplasm] + H2O [cytosol] -> ADP C10H12N5O10P2 [cytosol] + H+ [cytosol] + Glycine betaine [cytosol] + Phosphate [cytosol]

123. Glycine betaine transport via proton symport (periplasm) (GLYBt2pp)
   Glycine betaine [periplasm] + H+ [periplasm] -> H+ [cytosol] + Glycine betaine [cytosol]

124. Sn-Glycerol 3-phosphate transport via ABC system (periplasm) (GLYC3Pabcpp), EC 3.6.3.20
   ATP C10H12N5O13P3 [cytosol] + Glycerol 3-phosphate [periplasm] + H2O [cytosol] -> ADP C10H12N5O10P2 [cytosol] + H+ [cytosol] + Phosphate [cytosol] + Glycerol 3-phosphate [cytosol]

125. Glycerol-3-phosphate : phosphate antiporter (periplasm) (GLYC3Pt6pp)
   Glycerol 3-phosphate [periplasm] + Phosphate [cytosol] -> Phosphate [periplasm] + Glycerol 3-phosphate [cytosol]

126. D-glycerate transport via proton symport, reversible (periplasm) (GLYCAt2rpp)
   (R)-Glycerate [periplasm] + H+ [periplasm] <-> H+ [cytosol] + (R)-Glycerate [cytosol]

127. Glycolate transport via proton symport, reversible (periplasm) (GLYCLTt2rpp)
   Glycolate C2H3O3 [periplasm] + H+ [periplasm] <-> H+ [cytosol] + Glycolate C2H3O3 [cytosol]

128. Glycerol transport via channel (periplasm) (GLYCtpp)
   Glycerol [cytosol] <-> Glycerol [periplasm]

129. Glycine transport in via proton symport (periplasm) (GLYt2pp)
   Glycine [periplasm] + H+ [periplasm] -> H+ [cytosol] + Glycine [cytosol]

130. Glycine transport in via sodium symport (periplasm) (GLYt4pp)
   Glycine [periplasm] + Sodium [periplasm] -> Sodium [cytosol] + Glycine [cytosol]

131. Guanosine transport in via proton symport (periplasm) (GSNt2pp)
   Guanosine [periplasm] + H+ [periplasm] -> H+ [cytosol] + Guanosine [cytosol]

132. Guanine transport in via proton symport (periplasm) (GUAt2pp)
   Guanine [periplasm] + H+ [periplasm] -> H+ [cytosol] + Guanine [cytosol]

133. Guanine transport via diffusion (periplasm) (GUAtpp)
   Guanine [periplasm] <-> Guanine [cytosol]

134. H2O transport via diffusion (periplasm) (H2Otpp)
   H2O [periplasm] <-> H2O [cytosol]

135. H2s transport (periplasm) (H2St1pp)
   Hydrogen sulfide [cytosol] -> Hydrogen sulfide [periplasm]

136. Hydrogen transport diffusion (periplasm) (H2tpp)
   Hydrogen [periplasm] <-> Hydrogen [cytosol]

137. 3-hydroxycinnamic acid transport via proton symport, reversible (periplasm) (HCINNMt2rpp)
   3-hydroxycinnamic acid [periplasm] + H+ [periplasm] <-> H+ [cytosol] + 3-hydroxycinnamic acid [cytosol]

138. Hexanoate transport via proton symport, reversible (periplasm) (HEXt2rpp)
   H+ [periplasm] + Hexanoate (n-C6:0) [periplasm] <-> Hexanoate (n-C6:0) [cytosol] + H+ [cytosol]

139. L-histidine transport via ABC system (periplasm) (HISabcpp), EC 3.6.3.21
   ATP C10H12N5O13P3 [cytosol] + H2O [cytosol] + his-L [periplasm] -> ADP C10H12N5O10P2 [cytosol] + H+ [cytosol] + his-L [cytosol] + Phosphate [cytosol]

140. L-histidine reversible transport via proton symport (periplasm) (HISt2rpp)
   H+ [periplasm] + his-L [periplasm] <-> H+ [cytosol] + his-L [cytosol]

141. L-homoserineserine efflux via proton symport (HOMt2pp)
   H+ [periplasm] + hom-L [cytosol] -> H+ [cytosol] + hom-L [periplasm]

142. 3-(3-hydroxyphenyl)propionate transport via proton symport, reversible (periplasm) (HPPPNt2rpp)
   3-(3-hydroxy-phenyl)propionate [periplasm] + H+ [periplasm] <-> H+ [cytosol] + 3-(3-hydroxy-phenyl)propionate [cytosol]

143. L-idonate transport via proton symport, reversible (periplasm) (IDONt2rpp), EC 3.6.3
   H+ [periplasm] + idon-L [periplasm] <-> idon-L [cytosol] + H+ [cytosol]

144. L-isoleucine transport via ABC system (periplasm) (ILEabcpp)
   ATP C10H12N5O13P3 [cytosol] + H2O [cytosol] + ile-L [periplasm] -> ADP C10H12N5O10P2 [cytosol] + H+ [cytosol] + Phosphate [cytosol] + ile-L [cytosol]